Pseudomonas fluorescens PfO-1 SEED model (ModelSEED/ProjectNotebooks): Reactions with no subsystem (part 4 of 4)
Organism: Pseudomonas fluorescens
772 reactions and 557 genes.

- NAD + (S)-Hydroxyoctanoyl-CoA ⇌ NADH + H+ + 3-Oxooctanoyl-CoA in the cytosol. (S)-Hydroxyoctanoyl-CoA:NAD+ oxidoreductase (EC 1.1.1.35), encoded by peg.4642.
- Formate [cytosol] + 3 H+ [cytosol] + Ubiquinone-8 [cytosol] → CO2 [cytosol] + 2 H+ [extracellular] + Ubiquinol-8 [cytosol]. formate dehydrogenase (quinone-8: 2 protons) (EC 1.2.2.1), encoded by peg.3402 and peg.3403 and peg.5737.
- ATP + CoA + H+ + fa4 → PPi + AMP + fa4coa in the cytosol. FACOAL150(anteiso) (EC 6.2.1.3), encoded by peg.2798 or peg.3107 or peg.3627 or peg.4463 or (peg.5106 and peg.5107).
- NAD + (3S)-3-Hydroxyadipyl-CoA ⇌ NADH + H+ + 3-Oxoadipyl-CoA in the cytosol. (S)-3-hydroxyacyl-CoA:NAD+ oxidoreductase (EC 1.1.1.35), encoded by peg.4642.
- H2O + NADP + 4-Aminobutanal ⇌ NADPH + 2 H+ + GABA in the cytosol. 4-Aminobutyraldehyde:NAD+ oxidoreductase (EC 1.2.1.3), encoded by peg.1347 or peg.1508 or peg.2634 or peg.5094 or peg.5144 or peg.5328 or peg.5735.
- H2O + NAD + 4-Aminobutanal ⇌ NADH + 2 H+ + GABA in the cytosol. 4-aminobutanal:NAD+ 1-oxidoreductase (EC 1.2.1.3), encoded by peg.1101 or peg.1106 or peg.1347 or peg.1508 or peg.2634 or peg.5094 or peg.5144 or peg.5328 or peg.5735.
- NAD + (S)-3-Hydroxydodecanoyl-CoA ⇌ NADH + H+ + 3-Oxododecanoyl-CoA in the cytosol. (S)-3-Hydroxydodecanoyl-CoA:NAD+ oxidoreductase (EC 1.1.1.35), encoded by peg.4642.
- H2O [cytosol] + ATP [cytosol] + Cys-Gly [extracellular] → ADP [cytosol] + Phosphate [cytosol] + H+ [cytosol] + Cys-Gly [cytosol]. Dipeptide transport via ABC system (cgly) (EC 3.6.3.23, 3.A.1.5.-), encoded by peg.2339 or peg.4290 or (peg.866 and peg.867 and peg.868 and peg.869 and peg.870 and peg.872 and peg.873).
- Arsenate [cytosol] → Arsenate [extracellular]. Arsenate transporter, encoded by peg.1373 or peg.2380.
- 24 UDP-N-acetylglucosamine + Palmitoyllipoteichoic acid (n=24), linked, unsubstituted ⇌ 24 UDP + Palmitoyllipoteichoic acid (n=24), linked, N-acetyl-D-glucosamine in the cytosol. palmitoyl-lipoteichoic acid synthesis (n=24), linked, N-acetylglucosamine substituted (EC 2.7.8.-), encoded by peg.3883.
- 24 UDP-N-acetylglucosamine + Myristoyllipoteichoic acid (n=24), linked, unsubstituted ⇌ 24 UDP + Myristoyllipoteichoic acid (n=24), linked, N-acetyl-D-glucosamine in the cytosol. myristoyl-lipoteichoic acid synthesis (n=24), linked, N-acetylglucosamine substituted (EC 2.7.8.-), encoded by peg.3883.
- ATP + CoA + H+ + fa3 → PPi + AMP + fa3coa in the cytosol. FACOAL150(ISO) (EC 6.2.1.3), encoded by peg.2798 or peg.3107 or peg.3627 or peg.4463 or (peg.5106 and peg.5107).
- 2-Hydroxymuconate ⇌ 4-Oxalocrotonate in the cytosol. 4-oxalocrotonate tautomerase (EC 5.3.2.-), encoded by peg.1794.
- 24 UDP-N-acetylglucosamine + Anteisoheptadecanoyllipoteichoic acid (n=24), linked, unsubstituted ⇌ 24 UDP + Anteisoheptadecanoyllipoteichoic acid (n=24), linked, N-acetyl-D-glucosamine in the cytosol. anteisoheptadecanoyl-lipoteichoic acid synthesis (n=24), linked, N-acetylglucosamine substituted (EC 2.7.8.-), encoded by peg.3883.
- Isopentenyldiphosphate + Farnesyldiphosphate → PPi + Geranylgeranyl diphosphate in the cytosol. trans,trans-Farnesyl-diphosphate:isopentenyl-diphosphate (EC 2.5.1.29), encoded by peg.5344.
- Isopentenyldiphosphate + Geranylgeranyl diphosphate → PPi + pendp in the cytosol. GGTT (EC 2.5.1.81), encoded by peg.5344.
- Isopentenyldiphosphate + pendp → PPi + all-trans-Hexaprenyl diphosphate in the cytosol. PPTT (EC 2.5.1.33), encoded by peg.5344.
- Isopentenyldiphosphate + all-trans-Hexaprenyl diphosphate → PPi + all-trans-Heptaprenyl diphosphate in the cytosol. trans-hexaprenyltranstransferase (EC 2.5.1.30), encoded by peg.5344.
- Isopentenyldiphosphate + all-trans-Heptaprenyl diphosphate → PPi + Farnesylfarnesylgeraniol in the cytosol. rxn12008 (EC 2.5.1.-), encoded by peg.5344.
- K+ [extracellular] ⇌ K+ [cytosol]. Potassium uptake (EC 1.A.1.-.-), encoded by peg.1360 or peg.1766 or peg.2109 or peg.5446.
- AMP + H+ + Triphosphate ⇌ ADP + PPi in the cytosol. adenylate kinase (Inorganic triphosphate) (EC 2.7.4.3), encoded by peg.1127.
- H2O [cytosol] + ATP [cytosol] + ethanesulfonate [extracellular] → ADP [cytosol] + Phosphate [cytosol] + H+ [cytosol] + ethanesulfonate [cytosol]. ethanesulfonate transport via ABC system, encoded by peg.3911.
- H+ + H2CO3 ⇌ H2O + CO2 in the cytosol. Carbonic acid hydro-lyase (EC 4.2.1.1), encoded by peg.3125 or peg.3613 or peg.4623 or peg.68.
- H2O + dUMP → Phosphate + H+ + Deoxyuridine in the cytosol. 5'-nucleotidase (dUMP) (EC 3.1.3.5), encoded by peg.1186 or peg.3611.
- H2O [cytosol] + ATP [cytosol] + ala-L-glu-L [extracellular] → ADP [cytosol] + Phosphate [cytosol] + H+ [cytosol] + ala-L-glu-L [cytosol]. Dipeptide transport via ABC system (ala-glu) (EC 3.A.1.5.-), encoded by peg.2339 or peg.4290 or (peg.866 and peg.867 and peg.868 and peg.869 and peg.870 and peg.872 and peg.873).
- H2O [cytosol] + ATP [cytosol] + Gly-Gln [extracellular] → ADP [cytosol] + Phosphate [cytosol] + H+ [cytosol] + Gly-Gln [cytosol]. Dipeptide transport via ABC system (gly-gln) (EC 3.6.3.23, 3.A.1.5.-), encoded by peg.2339 or peg.4290 or (peg.866 and peg.867 and peg.868 and peg.869 and peg.870 and peg.872 and peg.873).
- H2O [cytosol] + ATP [cytosol] + L-Methionine [extracellular] → ADP [cytosol] + Phosphate [cytosol] + L-Methionine [cytosol] + H+ [cytosol]. L-Methionine ABC transport (EC 3.6.3.22), encoded by (peg.1420 and peg.1421 and peg.1451) or peg.417 or (peg.429 and peg.430 and peg.431).
- H+ [extracellular] + L-Isoleucine [extracellular] ⇌ H+ [cytosol] + L-Isoleucine [cytosol]. Branched chain amino acid:H+ symporter (Isoleucine), encoded by peg.1697.
- H2O [cytosol] + ATP [cytosol] + Nitrate [extracellular] → ADP [cytosol] + Phosphate [cytosol] + H+ [cytosol] + Nitrate [cytosol]. Nitrate-ABC transport (EC 3.6.3.26, 7.3.2.e), encoded by peg.2391 or (peg.2781 and peg.2782).
- 24 UDP-N-acetylglucosamine + Isotetradecanoyllipoteichoic acid (n=24), linked, unsubstituted ⇌ 24 UDP + Isotetradecanoyllipoteichoic acid (n=24), linked, N-acetyl-D-glucosamine in the cytosol. isotetradecanoyl-lipoteichoic acid synthesis (n=24), linked, N-acetylglucosamine substituted (EC 2.7.8.-), encoded by peg.3883.
- H2O [cytosol] + ATP [cytosol] + gly-asn-L [extracellular] → ADP [cytosol] + Phosphate [cytosol] + H+ [cytosol] + gly-asn-L [cytosol]. Dipeptide transport via ABC system (gly-asn) (EC 3.A.1.5.-), encoded by peg.2339 or peg.4290 or (peg.866 and peg.867 and peg.868 and peg.869 and peg.870 and peg.872 and peg.873).
- NAD + (S)-Hydroxydecanoyl-CoA ⇌ NADH + H+ + 3-Oxodecanoyl-CoA in the cytosol. (S)-Hydroxydecanoyl-CoA:NAD+ oxidoreductase (EC 1.1.1.35), encoded by peg.4642.
- ATP + CoA + H+ + fa12 → PPi + AMP + fa12coa in the cytosol. FACOAL170(anteiso) (EC 6.2.1.3), encoded by peg.2798 or peg.3107 or peg.3627 or peg.4463 or (peg.5106 and peg.5107).
- H2O [cytosol] + ATP [cytosol] + Cd2+ [cytosol] → ADP [cytosol] + Phosphate [cytosol] + H+ [cytosol] + Cd2+ [extracellular]. cadmium transport out via ABC system (EC 3.6.3.3, 3.6.3.46, 3.A.3.-.-), encoded by peg.342 or peg.5180.
- Ca2+ [cytosol] + H+ [extracellular] ⇌ Ca2+ [extracellular] + H+ [cytosol]. calcium transport in/out via proton antiporter (EC 2.A.19.-.-), encoded by peg.356.
- UDP-N-acetylglucosamine + Phosphoenolpyruvate ⇌ Phosphate + H+ + UDP-N-acetylglucosamine enolpyruvate in the cytosol. Phosphoenolpyruvate:UDP-N-acetyl-D-glucosamine (EC 2.5.1.7), encoded by peg.926.
- NADPH + H+ + UDP-N-acetylglucosamine enolpyruvate → NADP + UDP-MurNAc in the cytosol. UDP-N-acetylmuramate:NADP+ oxidoreductase (EC 1.1.1.158), encoded by peg.4429.
- H+ [extracellular] + Cytosine [extracellular] ⇌ H+ [cytosol] + Cytosine [cytosol]. cytosine transport in via proton symport, encoded by (peg.1957 and peg.3452) or (peg.2555 and peg.3452) or (peg.2706 and peg.3452) or (peg.2714 and peg.3452).
- S-Dihydroorotate + Ubiquinone-8 → Orotate + Ubiquinol-8 in the cytosol. dihydoorotic acid dehydrogenase (quinone8) (EC 1.3.3.1), encoded by peg.1887.
- fe3 [extracellular] → fe3 [cytosol]. FE3t4, encoded by peg.2618 and peg.2619 and peg.2620.
- O2 + 4 H+ + 4 Fe2+ ⇌ 2 H2O + 4 fe3 in the cytosol. Fe(II):oxygen oxidoreductase (EC 1.16.3.1), encoded by peg.5283.
- H2O [cytosol] + ATP [cytosol] + L-Methionine S-oxide [extracellular] → ADP [cytosol] + Phosphate [cytosol] + H+ [cytosol] + L-Methionine S-oxide [cytosol]. L-methionine S-oxide transport via ABC system, encoded by (peg.1420 and peg.1421 and peg.1451) or peg.417 or (peg.429 and peg.430 and peg.431).
- FADH2 + Ubiquinone-8 → FAD + Ubiquinol-8 in the cytosol. succinate dehyrdogenase, encoded by peg.1688 and peg.1689 and peg.1690 and peg.1691.
- (R)-3-Hydroxybutanoate [extracellular] ⇌ (R)-3-Hydroxybutanoate [cytosol]. transport of (r)-3-hydroxybutanoate [extraorganism-cytosol](passive), encoded by peg.3530.
- NAD + (R)-3-Hydroxybutanoate ⇌ NADH + H+ + Acetoacetate in the cytosol. (R)-3-Hydroxybutanoate:NAD+ oxidoreductase (EC 1.1.1.30), encoded by peg.3531.
- H+ [extracellular] + Acetoacetate [extracellular] ⇌ H+ [cytosol] + Acetoacetate [cytosol]. acetoacetate transport via proton symport, encoded by peg.4618.
- H2O + H+ + L-2-Lysophosphatidylethanolamine → Glycerophosphoethanolamine + ocdca in the cytosol. Lysophospholipase L1 (2-acylglycerophosphoethanolamine, n-C18:0) (periplasm) (EC 3.1.1.5), encoded by peg.5108 or peg.5265.
- (S)-Hydroxyhexanoyl-CoA ⇌ H2O + (2E)-Hexenoyl-CoA in the cytosol. (S)-Hydroxyhexanoyl-CoA hydro-lyase (EC 4.2.1.17), encoded by peg.3685 or peg.3705 or peg.470 or peg.5381.
- NADH + H+ + (2E)-Hexenoyl-CoA → NAD + Hexanoyl-CoA in the cytosol. acyl-CoA dehydrogenase (hexanoyl-CoA) (EC 1.3.99.3), encoded by peg.2012 or peg.4343 or peg.4442.
- NAD + NADPH ⇌ NADH + NADP in the cytosol. NADPH:NAD+ oxidoreductase (B-specific) (EC 1.6.1.1), encoded by (peg.100 and peg.101 and peg.99) or peg.3592.
- ATP + CoA + Propionate ⇌ ADP + Phosphate + Propionyl-CoA in the cytosol. Propanoate:CoA ligase (ADP-forming) (EC 6.2.1.13), encoded by peg.4744 or peg.4904.
- H2O [cytosol] + ATP [cytosol] + gly-asp-L [extracellular] → ADP [cytosol] + Phosphate [cytosol] + H+ [cytosol] + gly-asp-L [cytosol]. Dipeptide transport via ABC system (gly-asp) (EC 3.6.3.23), encoded by peg.2339 or peg.4290 or (peg.866 and peg.867 and peg.868 and peg.869 and peg.870 and peg.872 and peg.873).
- H2O [cytosol] + ATP [cytosol] + L-Cysteate [extracellular] → ADP [cytosol] + Phosphate [cytosol] + H+ [cytosol] + L-Cysteate [cytosol]. cysteate transport via ABC system, encoded by peg.3911.
- H2O [cytosol] + ATP [cytosol] + Hg2+ [cytosol] → ADP [cytosol] + Phosphate [cytosol] + H+ [cytosol] + Hg2+ [extracellular]. Mercury (Hg+2) ABC transporter, encoded by peg.342 or peg.5180.
- H2O [cytosol] + ATP [cytosol] + Ferrichrome [extracellular] → ADP [cytosol] + Phosphate [cytosol] + H+ [cytosol] + Ferrichrome [cytosol]. Ferrichrome ABC transport, encoded by peg.4730.
- H2O [cytosol] + ATP [cytosol] + L-Arginine [extracellular] → ADP [cytosol] + Phosphate [cytosol] + L-Arginine [cytosol] + H+ [cytosol]. L-Arginine-ABC transport (EC 3.6.3.21, 3.A.1.3.-), encoded by peg.1906.
- L-Arginine [extracellular] + Ornithine [cytosol] ⇌ L-Arginine [cytosol] + Ornithine [extracellular]. arginine/ornithine antiporter, encoded by peg.5197 and peg.5198.
- 24 UDP-N-acetylglucosamine + Isoheptadecanoyllipoteichoic acid (n=24), linked, unsubstituted ⇌ 24 UDP + Isoheptadecanoyllipoteichoic acid (n=24), linked, N-acetyl-D-glucosamine in the cytosol. isoheptadecanoyl-lipoteichoic acid synthesis (n=24), linked, N-acetylglucosamine substituted (EC 2.7.8.-), encoded by peg.3883.
- H2O [cytosol] + ATP [cytosol] + butanesulfonate [extracellular] → ADP [cytosol] + Phosphate [cytosol] + H+ [cytosol] + butanesulfonate [cytosol]. butanesulfonate transport via ABC system, encoded by peg.3911.
- ATP + GTP ⇌ AMP + Guanosine 5'-triphosphate,3'-diphosphate in the cytosol. ATP:GTP 3'-pyrophosphotransferase (EC 2.7.6.5), encoded by peg.4208 or peg.4475.
- H+ [extracellular] + D-Mucic acid [extracellular] ⇌ H+ [cytosol] + D-Mucic acid [cytosol]. galactarate transport in via proton symport (EC 2.A.3.1.-), encoded by peg.886.
- H2O [cytosol] + ATP [cytosol] + hexanesulfonate [extracellular] → ADP [cytosol] + Phosphate [cytosol] + H+ [cytosol] + hexanesulfonate [cytosol]. hexanesulfonate transport via ABC system, encoded by peg.3911.
- H+ [extracellular] + D-Galacturonate [extracellular] ⇌ H+ [cytosol] + D-Galacturonate [cytosol]. galacturonate transport in via proton symport (EC 2.A.1.14.-), encoded by peg.2580 or peg.5068.
- H+ [extracellular] + L-Lactate [extracellular] ⇌ H+ [cytosol] + L-Lactate [cytosol]. L-lactate reversible transport via proton symport, encoded by peg.810.
- NADP + Protein dithiol ⇌ NADPH + H+ + Protein disulfide in the cytosol. NADPH:protein-disulfide oxidoreductase (EC 1.8.1.8), encoded by peg.2588 or peg.303.
- ATP + NH3 + Undecaprenyl-diphospho-N-acetylmuramoyl-(N-acetylglucosamine)-L-alanyl-D-glutamyl-L-lysyl-D-alanyl-D-alanine → ADP + Phosphate + H+ + Undecaprenyl-diphospho-N-acetylmuramoyl-(N-acetylglucosamine)-L-alanyl-D-glutaminyl-L-lysyl-D-alanyl-D-alanine in the cytosol. Undecaprenyl-diphospho-N-acetylmuramoyl-(N-acetylglucosamine)- (EC 6.3.1.2), encoded by peg.1940.
- H2O [cytosol] + ATP [cytosol] + L-alanylglycine [extracellular] → ADP [cytosol] + Phosphate [cytosol] + H+ [cytosol] + L-alanylglycine [cytosol]. Dipeptide transport via ABC system (ala-gly) (EC 3.6.3.23, 3.A.1.5.-), encoded by peg.2339 or peg.4290 or (peg.866 and peg.867 and peg.868 and peg.869 and peg.870 and peg.872 and peg.873).
- H2O [cytosol] + ATP [cytosol] + MOPS [extracellular] → ADP [cytosol] + Phosphate [cytosol] + H+ [cytosol] + MOPS [cytosol]. MOPS transport via ABC system, encoded by peg.3911.
- (S)-Hydroxydecanoyl-CoA ⇌ H2O + (2E)-Decenoyl-CoA in the cytosol. (S)-Hydroxydecanoyl-CoA hydro-lyase (EC 4.2.1.17), encoded by peg.3685 or peg.3705 or peg.470 or peg.5381.
- NADH + H+ + (2E)-Decenoyl-CoA → NAD + Decanoyl-CoA in the cytosol. acyl-CoA dehydrogenase (decanoyl-CoA) (EC 1.3.99.3), encoded by peg.2012 or peg.4343 or peg.4442.
- H2O + 4-(Phosphonooxy)-threonine → Phosphate + H+ + 4-Hydroxy-L-threonine in the cytosol. O-Phospho-4-hydroxy-L-threonine phospho-lyase (adding water) (EC 4.2.3.1), encoded by peg.1085 or peg.1323.
- H2O + 4-Guanidinobutanamide → NH3 + 4-Guanidinobutanoate in the cytosol. 4-Guanidinobutanamide amidohydrolase (EC 3.5.1.4), encoded by peg.5596.
- H2O + Guanosine 3',5'-bis(diphosphate) → PPi + GDP in the cytosol. Guanosine-3',5'-bis(diphosphate) 3'-pyrophosphohydrolase (EC 3.1.7.2), encoded by peg.2241 and peg.4208.
- H2O [cytosol] + ATP [cytosol] + Cbl [extracellular] → ADP [cytosol] + Phosphate [cytosol] + H+ [cytosol] + Cbl [cytosol]. Cob(1)alamin transport via ABC system (EC 3.6.3.33), encoded by peg.2943 or (peg.5346 and peg.5347).
- H2O + H+ + 2-Phenylacetamide ⇌ NH3 + PACT in the cytosol. 2-phenylacetamide amidohydrolase (EC 3.5.1.4), encoded by peg.5596.
- 0.5 O2 [cytosol] + 2.5 H+ [cytosol] + Ubiquinol-8 [cytosol] → H2O [cytosol] + 2.5 H+ [extracellular] + Ubiquinone-8 [cytosol]. cytochrome oxidase bo3 (ubiquinol-8: 2.5 protons), encoded by peg.1688 or (peg.4236 and peg.4237 and peg.4238 and peg.4239) or (peg.4338 and peg.4339).
- L-Tryptophan [extracellular] + H+ [extracellular] ⇌ L-Tryptophan [cytosol] + H+ [cytosol]. L-tryptophan transport in via proton symport (EC 2.A.3.1.-), encoded by peg.1312.
- 0.5 O2 [cytosol] + 6 H+ [cytosol] + 2 Cytochrome c2+ [cytosol] ⇌ H2O [cytosol] + 4 H+ [extracellular] + 2 Cytochrome c3+ [cytosol]. cytochrome-c oxidase (H+/e- = 2) (EC 1.9.3.1), encoded by peg.62 and peg.64 and peg.65.
- H2O [cytosol] + ATP [cytosol] + H2S2O3 [extracellular] → ADP [cytosol] + Phosphate [cytosol] + H+ [cytosol] + H2S2O3 [cytosol]. Thiosulfate-ABC transport (EC 3.6.3.25, 7.3.2.d), encoded by peg.1669 or peg.388 or peg.391.
- H2O + D-O-Phosphoserine → Phosphate + H+ + D-Serine in the cytosol. D-O-Phosphoserine phosphohydrolase (EC 3.1.3.3), encoded by peg.3745.
- H+ [cytosol] + Na+ [extracellular] ⇌ H+ [extracellular] + Na+ [cytosol]. Proton sodium antiport, encoded by peg.1081 or peg.1152 or peg.2882.
- H2O [cytosol] + ATP [cytosol] + Gly-Met [extracellular] → ADP [cytosol] + Phosphate [cytosol] + H+ [cytosol] + Gly-Met [cytosol]. Dipeptide transport via ABC system (gly-met) (EC 3.6.3.23, 3.A.1.5.-), encoded by peg.2339 or peg.4290 or (peg.866 and peg.867 and peg.868 and peg.869 and peg.870 and peg.872 and peg.873).
- H+ [extracellular] + Uracil [extracellular] ⇌ H+ [cytosol] + Uracil [cytosol]. Uracil ion-coupled transport (EC 2.A.40.-.-), encoded by peg.4525.
- H2O + Allantoate ⇌ Urea + Ureidoglycolate in the cytosol. Allantoate amidinohydrolase (EC 3.5.3.4), encoded by peg.1805.
- Urea [extracellular] ⇌ Urea [cytosol]. Urea transport via facilitate diffusion, encoded by peg.1671.
- H2O + 2 H+ + Ureidoglycolate → CO2 + 2 NH3 + Glyoxalate in the cytosol. Ureidoglycolate amidohydrolase (decarboxylating) (EC 3.5.3.19), encoded by peg.1804.
- 0.7706 ATP + 0.9496 GTP + 0.5853 CTP + 0.6331 UTP ⇌ 2.9386 PPi + mRNA in the cytosol. mRNA synthesis, encoded by peg.1051 and peg.1078 and peg.1933 and peg.4132 and peg.4266 and peg.4272 and peg.5014 and peg.5536 and peg.5625 and peg.5626 and peg.835.
- UDP-N-acetylglucosamine ⇌ UDP-N-acetyl-D-galactosamine in the cytosol. UDP-N-acetyl-D-glucosamine 4-epimerase (EC 5.1.3.7), encoded by peg.3367 or peg.3559 or peg.3884 or peg.3982 or peg.5443.
- NAD + (S)-Hydroxyhexanoyl-CoA ⇌ NADH + H+ + 3-Oxohexanoyl-CoA in the cytosol. (S)-Hydroxyhexanoyl-CoA:NAD+ oxidoreductase (EC 1.1.1.35), encoded by peg.4642.
- H2O [cytosol] + ATP [cytosol] + Ala-His [extracellular] → ADP [cytosol] + Phosphate [cytosol] + H+ [cytosol] + Ala-His [cytosol]. Dipeptide transport via ABC system (ala-his) (EC 3.6.3.23, 3.A.1.5.-), encoded by peg.2339 or peg.4290 or (peg.866 and peg.867 and peg.868 and peg.869 and peg.870 and peg.872 and peg.873).
- 24 UDP-N-acetylglucosamine + Anteisopentadecanoyllipoteichoic acid (n=24), linked, unsubstituted ⇌ 24 UDP + Anteisopentadecanoyllipoteichoic acid (n=24), linked, N-acetyl-D-glucosamine in the cytosol. anteisopentadecanoyl-lipoteichoic acid synthesis (n=24), linked, N-acetylglucosamine substituted (EC 2.7.8.-), encoded by peg.3883.
- (S)-3-Hydroxyhexadecanoyl-CoA ⇌ H2O + (2E)-Hexadecenoyl-CoA in the cytosol. (S)-3-Hydroxyhexadecanoyl-CoA hydro-lyase (EC 4.2.1.17), encoded by peg.3685 or peg.3705 or peg.470 or peg.5381.
- NADH + H+ + (2E)-Hexadecenoyl-CoA → NAD + Palmitoyl-CoA in the cytosol. acyl-CoA dehydrogenase (hexadecanoyl-CoA) (EC 1.3.99.3), encoded by peg.2012 or peg.4343 or peg.4442.
- Nicotinamide ribonucleotide [extracellular] ⇌ Nicotinamide ribonucleotide [cytosol]. NMN permease, encoded by peg.2893.
- ATP + Nicotinamide ribonucleotide ⇌ NAD + PPi in the cytosol. ATP:nicotinamide-nucleotide adenylyltransferase (EC 2.7.7.1), encoded by peg.5248.
- H2O + Nicotinamide ribonucleotide → Phosphate + H+ + N-Ribosylnicotinamide in the cytosol. Nicotinamide ribonucleotide phosphohydrolase (EC 3.1.3.5), encoded by peg.3611.
- Phosphate + N-Ribosylnicotinamide ⇌ Nicotinamide + Ribose 1-phosphate in the cytosol. N-Ribosylnicotinamide:orthophosphate ribosyltransferase (EC 2.4.2.1), encoded by peg.5262.
- Phosphate + Nicotinate D-ribonucleoside ⇌ Niacin + Ribose 1-phosphate in the cytosol. Nicotinate D-ribonucleoside:orthophosphate ribosyltransferase (EC 2.4.2.1), encoded by peg.5262.
- H2O [cytosol] + ATP [cytosol] + Xylose [extracellular] → ADP [cytosol] + Phosphate [cytosol] + H+ [cytosol] + Xylose [cytosol]. D-Xylose-ABC transport, encoded by peg.1497 and peg.1498 and peg.1499.
- H2O [cytosol] + ATP [cytosol] + Gly-Leu [extracellular] → ADP [cytosol] + Phosphate [cytosol] + Gly-Leu [cytosol]. Gly-Leu ABC transporters (EC 3.A.1.5.-), encoded by peg.2339 or peg.4290 or (peg.866 and peg.867 and peg.868 and peg.869 and peg.870 and peg.872 and peg.873).
- H2O [cytosol] + ATP [cytosol] + L-Aspartate [extracellular] → ADP [cytosol] + Phosphate [cytosol] + L-Aspartate [cytosol] + H+ [cytosol]. L-Aspartate-ABC transport (EC 3.6.3.21), encoded by peg.4870.
- H2O + Benzamide → NH3 + Benzoate in the cytosol. Acylamide aminohydrolase (EC 3.5.1.4), encoded by peg.5596.
- FAD + Butyryl-CoA ⇌ Crotonyl-CoA + FADH2 in the cytosol. Butanoyl-CoA:oxygen 2-oxidoreductase (EC 1.3.3.6), encoded by peg.2799.
- H2O [cytosol] + ATP [cytosol] + Pb [cytosol] → ADP [cytosol] + Phosphate [cytosol] + H+ [cytosol] + Pb [extracellular]. Lead (Pb+2) ABC transporter, encoded by peg.342 or peg.5180.
- Co2+ [extracellular] → Co2+ [cytosol]. cobalt transport in/out via permease (no H+), encoded by peg.3065.
- H2O [cytosol] + ATP [cytosol] + ala-L-asp-L [extracellular] → ADP [cytosol] + Phosphate [cytosol] + H+ [cytosol] + ala-L-asp-L [cytosol]. Dipeptide transport via ABC system (ala-asp) (EC 3.6.3.23, 3.A.1.5.-), encoded by peg.2339 or peg.4290 or (peg.866 and peg.867 and peg.868 and peg.869 and peg.870 and peg.872 and peg.873).
- H2O + Cyanate → Carbamate in the cytosol. carbamate hydro-lyase (EC 4.2.1.104), encoded by peg.3123.
- 2 H+ + Carbamate ⇌ CO2 + NH3 in the cytosol. carbamate hydro-lyase (EC 4.2.1.104), spontaneous (no gene).
- H2O + Acetamide → NH3 + Acetate in the cytosol. Acetamide amidohydrolase (EC 3.5.1.4), encoded by peg.5596.
- 24 UDP-N-acetylglucosamine + Isohexadecanoyllipoteichoic acid (n=24), linked, unsubstituted ⇌ 24 UDP + Isohexadecanoyllipoteichoic acid (n=24), linked, N-acetyl-D-glucosamine in the cytosol. isohexadecanoyl-lipoteichoic acid synthesis (n=24), linked, N-acetylglucosamine substituted (EC 2.7.8.-), encoded by peg.3883.
- H2O [extracellular] + D-Glucose [extracellular] + Ubiquinone-8 [cytosol] → H+ [extracellular] + GLCN [extracellular] + Ubiquinol-8 [cytosol]. Glucose dehydrogenase (ubiquinone-8 as acceptor), encoded by peg.3062 or peg.5669.
- 24 UDP-N-acetylglucosamine + Stearoyllipoteichoic acid (n=24), linked, unsubstituted ⇌ 24 UDP + Stearoyllipoteichoic acid (n=24), linked, N-acetyl-D-glucosamine in the cytosol. stearoyl-lipoteichoic acid synthesis (n=24), linked, N-acetylglucosamine substituted (EC 2.7.8.-), encoded by peg.3883.
- ATP + CoA + H+ + fa6 → PPi + AMP + fa6coa in the cytosol. FACOAL160(ISO) (EC 6.2.1.3), encoded by peg.2798 or peg.3107 or peg.3627 or peg.4463 or (peg.5106 and peg.5107).
- H+ [extracellular] + chromate [cytosol] ⇌ H+ [cytosol] + chromate [extracellular]. chromate transport out via proton antiport (EC 2.A.51.-.-), encoded by peg.2251.
- Malonate [extracellular] + Na+ [extracellular] ⇌ Malonate [cytosol] + Na+ [cytosol]. transport of malonate [extraorganism-cytosol](secondary symport), encoded by peg.4875 and peg.4876.
- H+ + Malonate → CO2 + Acetate in the cytosol. malonate decarboxylase (EC 4.1.1.88, 4.1.1.89), encoded by peg.4877 and peg.4966 and peg.4967 and peg.4968 and peg.4969 and peg.4970 and peg.5073.
- H2O [cytosol] + ATP [cytosol] + L-Proline [extracellular] → ADP [cytosol] + Phosphate [cytosol] + H+ [cytosol] + L-Proline [cytosol]. L-Proline-ABC transport (EC 3.6.3.22), encoded by peg.12 or peg.1965 or (peg.3800 and peg.3801) or (peg.4648 and peg.4649 and peg.4650).
- H2O [cytosol] + ATP [cytosol] + Gly-Phe [extracellular] → ADP [cytosol] + Phosphate [cytosol] + Gly-Phe [cytosol]. Gly-Phe ABC transporters (EC 3.A.1.5.-), encoded by peg.2339 or peg.4290 or (peg.866 and peg.867 and peg.868 and peg.869 and peg.870 and peg.872 and peg.873).
- H2O + AppppA → 2 ADP in the cytosol. P1,P4-Bis(5'-nucleosyl)-tetraphosphate nucleotidebisphosphohydrolase (EC 3.6.1.41), encoded by peg.4191.
- (S)-3-Hydroxydodecanoyl-CoA ⇌ H2O + (2E)-Dodecenoyl-CoA in the cytosol. (S)-3-Hydroxydodecanoyl-CoA hydro-lyase (EC 4.2.1.17), encoded by peg.3685 or peg.3705 or peg.470 or peg.5381.
- NADH + H+ + (2E)-Dodecenoyl-CoA → NAD + Lauroyl-CoA in the cytosol. acyl-CoA dehydrogenase (dodecanoyl-CoA) (EC 1.3.99.3), encoded by peg.2012 or peg.4343 or peg.4442.
- H2O [cytosol] + ATP [cytosol] + Putrescine [extracellular] → ADP [cytosol] + Phosphate [cytosol] + H+ [cytosol] + Putrescine [cytosol]. Putrescine-ABC transport (EC 3.6.3.31), encoded by (peg.1102 and peg.1103 and peg.1104 and peg.1105 and peg.3987) or (peg.1102 and peg.1103 and peg.1104 and peg.1105 and peg.5273 and peg.5274 and peg.5350 and peg.5351 and peg.5352) or (peg.3820 and peg.3821 and peg.3822 and peg.3823 and peg.3987) or (peg.3820 and peg.3821 and peg.3822 and peg.3823 and peg.5273 and peg.5274 and peg.5350 and peg.5351 and peg.5352) or (peg.3987 and peg.4179 and peg.4180 and peg.4260 and peg.4261) or (peg.4179 and peg.4180 and peg.4260 and peg.4261 and peg.5273 and peg.5274 and peg.5350 and peg.5351 and peg.5352).
- H2O [cytosol] + ATP [cytosol] + Vitamin B12r [extracellular] → ADP [cytosol] + Phosphate [cytosol] + H+ [cytosol] + Vitamin B12r [cytosol]. Cobalamin uptake in via ABC transport (EC 3.6.3.33), encoded by peg.275 and peg.5347.
- (S)-Hydroxyoctanoyl-CoA ⇌ H2O + (2E)-Octenoyl-CoA in the cytosol. (S)-Hydroxyoctanoyl-CoA hydro-lyase (EC 4.2.1.17), encoded by peg.3685 or peg.3705 or peg.470 or peg.5381.
- NADH + H+ + (2E)-Octenoyl-CoA → NAD + Octanoyl-CoA in the cytosol. acyl-CoA dehydrogenase (octanoyl-CoA) (EC 1.3.99.3), encoded by peg.2012 or peg.4343 or peg.4442.
- O2 + S-Dihydroorotate → H2O2 + Orotate in the cytosol. (S)-Dihydroorotate:oxygen oxidoreductase (EC 1.3.3.1), encoded by peg.1887.
- NAD + (S)-3-Hydroxytetradecanoyl-CoA ⇌ NADH + H+ + 3-Oxotetradecanoyl-CoA in the cytosol. (S)-3-Hydroxytetradecanoyl-CoA:NAD+ oxidoreductase (EC 1.1.1.35), encoded by peg.4642.
- H2O [cytosol] + ATP [cytosol] + ala-L-Thr-L [extracellular] → ADP [cytosol] + Phosphate [cytosol] + H+ [cytosol] + ala-L-Thr-L [cytosol]. Dipeptide transport via ABC system (ala-thr) (EC 3.A.1.5.-), encoded by peg.2339 or peg.4290 or (peg.866 and peg.867 and peg.868 and peg.869 and peg.870 and peg.872 and peg.873).
- H2O + H+ + L-2-Lysophosphatidylethanolamine → Glycerophosphoethanolamine + ocdca_C18H35O2 in the cytosol. Lysophospholipase L1 (2-acylglycerophosphoethanolamine, n-C18:0) (periplasm) (EC 3.1.1.5), encoded by peg.5108 or peg.5265.
- H2O [cytosol] + ATP [cytosol] + D-Methionine [extracellular] → ADP [cytosol] + Phosphate [cytosol] + H+ [cytosol] + D-Methionine [cytosol]. D-Methionine-ABC transport (EC 7.4.2.j), encoded by (peg.1420 and peg.1421 and peg.1451) or peg.417 or (peg.429 and peg.430 and peg.431).
- H2O [cytosol] + ATP [cytosol] + gly-pro-L [extracellular] → ADP [cytosol] + Phosphate [cytosol] + H+ [cytosol] + gly-pro-L [cytosol]. Dipeptide transport via ABC system (gly-pro-L) (EC 3.A.1.5.-), encoded by peg.2339 or peg.4290 or (peg.866 and peg.867 and peg.868 and peg.869 and peg.870 and peg.872 and peg.873).
- H2O + gly-pro-L → Glycine + H+ + L-Proline in the cytosol. aminopeptidase (EC 3.4.11.2), encoded by peg.1046 or peg.1157 or peg.2425 or peg.2644.
- ITP + Cytidine ⇌ CMP + IDP in the cytosol. ITP:cytidine 5'-phosphotransferase (EC 2.7.1.48), encoded by peg.3060.
- H2O + Nicotinate ribonucleotide → Phosphate + H+ + Nicotinate D-ribonucleoside in the cytosol. Nicotinate D-ribonucleotide phosphohydrolase (EC 3.1.3.5), encoded by peg.3611.
- H2O [cytosol] + ATP [cytosol] + L-Glutamate [extracellular] → ADP [cytosol] + Phosphate [cytosol] + L-Glutamate [cytosol] + H+ [cytosol]. L-Glutamate-ABC transport (EC 3.6.3.21), encoded by peg.4870.
- H2O + PPi → 2 Phosphate + 2 H+ in the cytosol. Pyrophosphate phosphohydrolase (EC 3.6.1.1), encoded by peg.5334.
- 24 UDP-N-acetylglucosamine + Isopentadecanoyllipoteichoic acid (n=24), linked, unsubstituted ⇌ 24 UDP + Isopentadecanoyllipoteichoic acid (n=24), linked, N-acetyl-D-glucosamine in the cytosol. isopentadecanoyl-lipoteichoic acid synthesis (n=24), linked, N-acetylglucosamine substituted (EC 2.7.8.-), encoded by peg.3883.
- Phosphate [cytosol] + H+ [cytosol] → Phosphate [extracellular] + H+ [extracellular]. PIt6 (EC 2.A.20.-.-), encoded by peg.5015 or peg.586.
- H2O [cytosol] + ATP [cytosol] + Taurine [extracellular] → ADP [cytosol] + Phosphate [cytosol] + H+ [cytosol] + Taurine [cytosol]. Taurine-ABC transport (EC 3.6.3.36, 3.A.1.17.-), encoded by (peg.126 and peg.127) or peg.2391 or (peg.2781 and peg.2782) or peg.3911 or (peg.448 and peg.449 and peg.450).
- H2O [cytosol] + ATP [cytosol] + Ala-Gln [extracellular] → ADP [cytosol] + Phosphate [cytosol] + H+ [cytosol] + Ala-Gln [cytosol]. Dipeptide transport via ABC system (ala-gln) (EC 3.6.3.23, 3.A.1.5.-), encoded by peg.2339 or peg.4290 or (peg.866 and peg.867 and peg.868 and peg.869 and peg.870 and peg.872 and peg.873).
- ATP + 2 D-Alanine → ADP + Phosphate + H+ + Ala-Ala in the cytosol. D-AlanineD-Alanine ligase (ADP-forming) (EC 6.3.2.4), encoded by peg.4319.
- ATP + Ala-Ala + UDP-N-acetylmuramoyl-L-alanyl-D-gamma-glutamyl-meso-2-6-diaminopimelate → ADP + Phosphate + H+ + UDP-N-acetylmuramoyl-L-alanyl-D-glutamyl-6-carboxy-L-lysyl-D-alanyl- D-alanine in the cytosol. UDP-N-acetylmuramoyl-L-alanyl-D-glutamyl-meso-2,6- (EC 6.3.2.10), encoded by peg.4325.
- H2O [cytosol] + ATP [cytosol] + L-Isoleucine [extracellular] → ADP [cytosol] + Phosphate [cytosol] + H+ [cytosol] + L-Isoleucine [cytosol]. L-Isoleucine-ABC transport (EC 3.6.3.22), encoded by (peg.234 and peg.235 and peg.236 and peg.237 and peg.251) or (peg.569 and peg.570 and peg.571 and peg.572).
- H2O + Acrylamide → NH3 + Acrylate in the cytosol. AMID5 (EC 3.5.1.4), encoded by peg.5596.
- H2O + ATP → ADP + Phosphate + H+ in the cytosol. ATP phosphohydrolase (protein-secreting) (EC 3.6.1.3), spontaneous (no gene).
- H+ + 2-isopropyl-3-oxosuccinate → CO2 + 4MOP in the cytosol. 2-Oxo-4-methyl-3-carboxypentanoate decarboxylation, spontaneous (no gene).
- H2O + 5-Hydroxyisourate → CO2 + (R)-Allantoin in the cytosol. rxn04132, spontaneous (no gene).
- H2O + 5-Hydroxyisourate → CO2 + (S)(+)-Allantoin_C4H6N4O3 in the cytosol. rxn04133, spontaneous (no gene).
- H2O [cytosol] → H2O [extracellular]. H2Ot5, spontaneous (no gene).
- CO2 [extracellular] ⇌ CO2 [cytosol]. CO2 transport via diffusion, spontaneous (no gene).
- O2 [extracellular] ⇌ O2 [cytosol]. O2 transport via diffusion, spontaneous (no gene).
- L-Glutamate5-semialdehyde → H2O + H+ + 1-Pyrroline-5-carboxylate in the cytosol. L-glutamate 5-semialdehyde dehydratase (spontaneous), spontaneous (no gene).
- H+ + 2-Amino-3-oxo-4-phosphonooxybutyrate → CO2 + 3-Amino-2-oxopropyl phosphate in the cytosol. rxn05116, spontaneous (no gene).
- L-2-Amino-6-oxopimelate → H2O + H+ + tetrahydrodipicolinate in the cytosol. rxn03012 (EC 3.5.99.-), spontaneous (no gene).
- H+ + L-2-Amino-acetoacetate → CO2 + Aminoacetone in the cytosol. L-2-amino-3-oxobutanoate decarboxylation (spontaneous), spontaneous (no gene).
- H+ + 5-Hydroxy-2-oxo-4-ureido-2,5-dihydro-1H-imidazole-5-carboxylate → CO2 + (R)-Allantoin in the cytosol. rxn04457, spontaneous (no gene).
- H+ + 5-Hydroxy-2-oxo-4-ureido-2,5-dihydro-1H-imidazole-5-carboxylate → CO2 + (S)(+)-Allantoin_C4H6N4O3 in the cytosol. rxn04456 (EC 4.1.1.-), spontaneous (no gene).
- 2-Aminoadipate 6-semialdehyde → H2O + H+ + delta1-Piperideine-6-L-carboxylate in the cytosol. 2-Aminoadipate 6-semialdehyde (EC 1.4.1.18), spontaneous (no gene).
- 2-Oxo-6-aminocaproate → H2O + H+ + delta1-Piperideine-2-carboxylate in the cytosol. 6-Amino-2-oxohexanoate cyclation, spontaneous (no gene).
- Cl- [extracellular] ⇌ Cl- [cytosol]. chlorideion transport out via diffusion, encoded by UNIVERSAL.
- H2O [cytosol] + ATP [cytosol] + Mg [extracellular] → ADP [cytosol] + Phosphate [cytosol] + H+ [cytosol] + Mg [cytosol]. magnesium transport via ABC system (EC 3.6.3.2, 7.2.2.m), encoded by UNIVERSAL.
- H2O [cytosol] + ATP [cytosol] + fe3 [extracellular] → ADP [cytosol] + Phosphate [cytosol] + H+ [cytosol] + fe3 [cytosol]. Fe3+-ABC transport (EC 3.6.3.30, 7.2.2.e), encoded by UNIVERSAL.
- H2O [cytosol] + ATP [cytosol] + Fe2+ [extracellular] → ADP [cytosol] + Phosphate [cytosol] + H+ [cytosol] + Fe2+ [cytosol]. iron (II) transport via ABC system, encoded by UNIVERSAL.
- ADP-D-glycero-D-manno-heptose ⇌ ADP-L-glycero-D-manno-heptose in the cytosol. ADP-D-glycero-D-manno-heptose 6-epimerase (EC 5.1.3.20), encoded by INITIAL GAP FILLING.
- ADP-L-glycero-D-manno-heptose + heptosyl-kdo2-lipidA ⇌ ADP + heptosyl-heptosyl-kdo2-lipidA in the cytosol. heptosyltransferase II (LPS core synthesis) (EC 2.4.1.-), encoded by peg.2129.
- ATP + heptosyl-heptosyl-kdo2-lipidA ⇌ ADP + phospho-heptosyl-heptosyl-kdo2-lipidA in the cytosol. LPS heptose kinase I (LPS core synthesis) (EC 2.7.-.-), encoded by peg.2132.
- ADP-L-glycero-D-manno-heptose + phospho-heptosyl-heptosyl-kdo2-lipidA ⇌ ADP + heptosyl-phospho-heptosyl-heptosyl-kdo2-lipidA in the cytosol. heptosyltransferase III (LPS core synthesis) (EC 2.4.1.-), encoded by INITIAL GAP FILLING.
- ATP + heptosyl-phospho-heptosyl-heptosyl-kdo2-lipidA ⇌ ADP + phospho-heptosyl-phospho-heptosyl-heptosyl-kdo2-lipidA in the cytosol. LPS heptose kinase II (LPS core synthesis), encoded by INITIAL GAP FILLING.
- CMP-KDO + phospho-heptosyl-phospho-heptosyl-heptosyl-kdo2-lipidA ⇌ CMP + kdo-phospho-heptosyl-phospho-heptosyl-heptosyl-kdo2-lipidA in the cytosol. 3-deoxy-D-manno-octulosonic acid transferase III (LPS core biosynthesis), encoded by INITIAL GAP FILLING.
- kdo2-lipid a + ADP-L-glycero-D-manno-heptose ⇌ ADP + heptosyl-kdo2-lipidA in the cytosol. heptosyltransferase I (LPS core synthesis) (EC 2.4.1.-), encoded by peg.2130.
- Lauroyl-KDO2-lipid IV(A) + Myristoyl-ACP → kdo2-lipid a + ACP in the cytosol. Endotoxin Synthesis (myristoyl transferase) (EC 2.3.1.-), encoded by INITIAL GAP FILLING.
- Chorismate ⇌ Isochorismate in the cytosol. Chorismate hydroxymutase (EC 5.4.4.2), encoded by GAP FILLING.
- 3 H2O + 7,8-Dihydroneopterin 3'-triphosphate → 3 Phosphate + 3 H+ + Dihydroneopterin in the cytosol. 2-Amino-4-hydroxy-6-(erythro-1,2,3-trihydroxypropyl) (EC 3.1.3.1), encoded by GAP FILLING.
- H2O + 5-Amino-6--5-phosphoribitylaminouracil → Phosphate + H+ + 4--1-D-Ribitylamino-5-aminouracil in the cytosol. pyrimidine phosphatase (EC 3.1.3.-), encoded by GAP FILLING.
- H+ [extracellular] + Thiamin [extracellular] → H+ [cytosol] + Thiamin [cytosol]. Thiamine transport in via proton symport, encoded by GAP FILLING.
- ATP + Thiamin ⇌ ADP + Thiamine phosphate in the cytosol. ATP:thiamine phosphotransferase (EC 2.7.1.89), encoded by GAP FILLING.
- CTP + Glucose-1-phosphate ⇌ PPi + CDP-glucose in the cytosol. CTP:D-glucose-1-phosphate cytidylyltransferase (EC 2.7.7.33), encoded by peg.1588.
- H2O [cytosol] + ATP [cytosol] + 2 Citrate [extracellular] + fe3 [extracellular] → ADP [cytosol] + Phosphate [cytosol] + H+ [cytosol] + 2 Citrate [cytosol] + fe3 [cytosol]. iron (III) dicitrate transport via ABC system, encoded by peg.3458 or peg.980.
- H+ [cytosol] + Citrate [cytosol] → H+ [extracellular] + Citrate [extracellular]. citrate uptake (EC 2.A.1.6.-), encoded by peg.18.
- H2O [cytosol] + ATP [cytosol] + D-Ribose [cytosol] → ADP [cytosol] + Phosphate [cytosol] + H+ [cytosol] + D-Ribose [extracellular]. D-ribose transport out via ABC system (EC 3.A.1.2.-), encoded by peg.2260 and peg.2261 and peg.2262 and peg.2265.
- H2O [cytosol] + ATP [cytosol] + D-Ribose [extracellular] → ADP [cytosol] + Phosphate [cytosol] + H+ [cytosol] + D-Ribose [cytosol]. D-Ribose ABC transport (EC 3.6.3.17), encoded by peg.2260 and peg.2261 and peg.2262 and peg.2265.
- Phosphate + H+ + Glycogen ⇌ Glucose-1-phosphate + glycogen(n-1) in the cytosol. cpd00155 phosphorylase (EC 2.4.1.1), encoded by peg.1945.
- ADPglucose + glycogen(n-1) ⇌ ADP + Glycogen in the cytosol. glycogen synthase (ADPGlc) (EC 2.4.1.21), encoded by peg.2842.
- H2O [cytosol] + ATP [cytosol] + Cu2+ [extracellular] → ADP [cytosol] + Phosphate [cytosol] + Cu2+ [cytosol] + H+ [cytosol]. Copper transport via ABC system, encoded by peg.2019 or peg.342 or peg.5180.
- H2O [cytosol] + ATP [cytosol] + Cu2+ [cytosol] → ADP [cytosol] + Phosphate [cytosol] + Cu2+ [extracellular] + H+ [cytosol]. Copper export via ATPase (EC 3.6.3.-, 3.6.3.4, 3.A.3.-.-), encoded by peg.2019 or peg.342 or peg.5180.